One subsystem of bin53.mdl (vicru93/Community-scale-metabolic-modelling-in-AD), a genome-scale metabolic model of an organism or community that the file does not name: 9 reactions and 10 genes.
The model file names no subsystems; reactions are grouped by the subsystem or pathway that their identifiers have in BiGG, VMH, KEGG or MetaCyc, so a group may be only a fragment of its pathway.

1. 1-Deoxy-D-xylulose-5-phosphate isomeroreductase, EC 1.1.1.267
   NADPH + H+ + 1-deoxy-D-xylulose5-phosphate → NADP + 2-C-methyl-D-erythritol4-phosphate  (cytosol)

2. CTP: 2-C-Methyl-D-erythritol 4-phosphate cytidylyltransferase, EC 2.7.7.60
   CTP + 2-C-methyl-D-erythritol4-phosphate → PPi + 4--cytidine5-diphospho-2-C-methyl-D-erythritol  (cytosol)
   Genes: bin53.fa_assembly.RAST.CDS.537 and bin53.fa_assembly.RAST.CDS.1473 and bin53.fa_assembly.RAST.CDS.537_mRNA and bin53.fa_assembly.RAST.CDS.1473_mRNA

3. ATP:4-(Cytidine 5'-diphospho)-2-C-methyl-D-erythritol 2-phosphotransferase, EC 2.7.1.148
   ATP + 4--cytidine5-diphospho-2-C-methyl-D-erythritol → ADP + H+ + 2-phospho-4--cytidine5-diphospho-2-C-methyl-D-erythritol  (cytosol)
   Genes: bin53.fa_assembly.RAST.CDS.788 and bin53.fa_assembly.RAST.CDS.788_mRNA

4. 2-Phospho-4-(cytidine 5'-diphospho)-2-C-methyl-D-erythritol CMP-lyase (cyclizing), EC 4.6.1.12
   2-phospho-4--cytidine5-diphospho-2-C-methyl-D-erythritol ⇌ CMP + 2-C-methyl-D-erythritol2-4-cyclodiphosphate  (cytosol)
   Genes: bin53.fa_assembly.RAST.CDS.383_mRNA and bin53.fa_assembly.RAST.CDS.383

5. 1-hydroxy-2-methyl-2-(E)-butenyl 4-diphosphate reductase (dmpp), EC 1.17.1.2
   NADH + H+ + 1-Hydroxy-2-methyl-2-butenyl 4-diphosphate → DMAPP + H2O + NAD  (cytosol)

6. Dimethylallyl-diphosphate:isopentenyl-diphosphate, EC 2.5.1.1
   Isopentenyldiphosphate + DMAPP → Geranyldiphosphate + PPi + H+  (cytosol)

7. Geranyl-diphosphate:isopentenyl-diphosphate geranyltrans-transferase, EC 2.5.1.10
   Isopentenyldiphosphate + Geranyldiphosphate → PPi + H+ + Farnesyldiphosphate  (cytosol)

8. trans,trans-Farnesyl-diphosphate:isopentenyl-diphosphate farnesyltranstransferase, EC 2.5.1.29
   Isopentenyldiphosphate + Farnesyldiphosphate → PPi + H+ + Geranylgeranyl diphosphate  (cytosol)
   Genes: bin53.fa_assembly.RAST.CDS.620 and bin53.fa_assembly.RAST.CDS.620_mRNA

9. isopentenyl-diphosphate:NAD(P)+ oxidoreductase, EC 1.17.1.2
   NADPH + H+ + 1-Hydroxy-2-methyl-2-butenyl 4-diphosphate → H2O + NADP + Isopentenyldiphosphate  (cytosol)

Genes: bin53.fa_assembly.RAST.CDS.620, bin53.fa_assembly.RAST.CDS.620_mRNA, bin53.fa_assembly.RAST.CDS.383_mRNA, bin53.fa_assembly.RAST.CDS.383, bin53.fa_assembly.RAST.CDS.788, bin53.fa_assembly.RAST.CDS.788_mRNA, bin53.fa_assembly.RAST.CDS.537, bin53.fa_assembly.RAST.CDS.1473, bin53.fa_assembly.RAST.CDS.537_mRNA, bin53.fa_assembly.RAST.CDS.1473_mRNA

Subsystem: Terpenoid backbone biosynthesis